Geraniol degradation in Nocardia farcinica (strain IFM 10152)
Subsystem of Path2Models BMID000000141699, a genome-scale metabolic model of Nocardia farcinica (strain IFM 10152). It holds 7 reactions and 43 genes.
The model assigns no subsystems; reactions are grouped by the KEGG pathway of their KEGG reaction, so a group may be only a fragment of its pathway. Arrows are two-way because the pipeline did not curate directions.

1. 3-methylcrotonyl-CoA:acetyl-CoA C-acyltransferase (MNXR17834_i), EC 2.3.1.16
   CoA + 5-methyl-3-oxo-4-hexenoyl-CoA ⇌ acetyl-CoA(4-) + 3-methylbut-2-enoyl-CoA  (intracellular)
   Genes: NFA_RS10535 or NFA_RS17560 or NFA_RS21515 or NFA_RS22845 or NFA_RS27520

2. 7-methyl-3-oxo-6-octenoyl-CoA:acetyl-CoA C-acyltransferase (MNXR60653_i), EC 2.3.1.-, 2.3.1.16
   CoA + 7-methyl-3-oxooct-6-enoyl-CoA OK ⇌ acetyl-CoA(4-) + 5-methylhex-4-enoyl-CoA  (intracellular)
   Genes: NFA_RS10535 or NFA_RS17560 or NFA_RS21515 or NFA_RS22845 or NFA_RS27520

3. R08092 (MNXR60654_i), EC 1.3.99.-
   FADH2 + (2E)-5-methylhexa-2,4-dienoyl-CoA ⇌ 5-methylhex-4-enoyl-CoA + FAD  (intracellular)
   Genes: NFA_RS05090 or NFA_RS05260 or NFA_RS06230 or NFA_RS10515 or NFA_RS16875 or NFA_RS17715 or NFA_RS02270 or NFA_RS22270 or NFA_RS02275 or NFA_RS23180 or NFA_RS23185 or NFA_RS02420 or NFA_RS02425 or NFA_RS02430 or NFA_RS02445 or NFA_RS02700 or NFA_RS02705 or NFA_RS26440 or NFA_RS26905 or NFA_RS27070 or NFA_RS04705

4. 3-hydroxy-5-methylhex-4-enoyl-CoA:NAD+ oxidoreductase (MNXR17833_i), EC 1.1.1.35
   H(+) + NADH(2-) + 5-methyl-3-oxo-4-hexenoyl-CoA ⇌ 3-hydroxy-5-methylhex-4-enoyl-CoA + NAD(+)  (intracellular)
   Genes: NFA_RS01470

5. 3-hydroxy-5-methylhex-4-enoyl-CoA hydro-lyase (MNXR17832_i), EC 4.2.1.-, 4.2.1.17
   H2O + (2E)-5-methylhexa-2,4-dienoyl-CoA ⇌ 3-hydroxy-5-methylhex-4-enoyl-CoA  (intracellular)
   Genes: NFA_RS05265 or NFA_RS05275 or NFA_RS01470 or NFA_RS16160 or NFA_RS16870 or NFA_RS01945 or NFA_RS21305 or NFA_RS02435 or NFA_RS24855 or NFA_RS02595 or NFA_RS02685 or NFA_RS26435 or NFA_RS27035 or NFA_RS03425

6. R08097 (MNXR60655_i), EC 2.8.3.-
   H2O + cis-geranoyl-CoA(4-) ⇌ H(+) + CoA + geranate  (intracellular)
   Genes: NFA_RS02585 or NFA_RS02590

7. 3-hydroxy-3-(4-methylpent-3-en-1-yl)glutaryl-CoA acetate-lyase (7-methyl-3-oxooct-6-enoyl-CoA-forming) (MNXR56735_i), EC 4.1.3.26, 4.1.3.4
   4 H(+) + acetate + 7-methyl-3-oxooct-6-enoyl-CoA OK ⇌ 4 H(+) + 3-hydroxy-3-(4-methylpent-3-en-1-yl)glutaryl-CoA(5-)  (intracellular)
   Genes: NFA_RS23160

Genes: NFA_RS10535, NFA_RS17560, NFA_RS21515, NFA_RS22845, NFA_RS27520, NFA_RS01470, NFA_RS05090, NFA_RS05260, NFA_RS06230, NFA_RS10515, NFA_RS16875, NFA_RS17715, NFA_RS02270, NFA_RS22270, NFA_RS02275, NFA_RS23180, NFA_RS23185, NFA_RS02420, NFA_RS02425, NFA_RS02430, NFA_RS02445, NFA_RS02700, NFA_RS02705, NFA_RS26440, NFA_RS26905, NFA_RS27070, NFA_RS04705, NFA_RS05265, NFA_RS05275, NFA_RS16160, NFA_RS16870, NFA_RS01945, NFA_RS21305, NFA_RS02435, NFA_RS24855, NFA_RS02595, NFA_RS02685, NFA_RS26435, NFA_RS27035, NFA_RS03425, NFA_RS02585, NFA_RS02590, NFA_RS23160